One subsystem of KBase model GCF_001941825.1, a genome-scale metabolic model of Massilia putida: 11 reactions and 12 genes.
The model file names no subsystems; reactions are grouped by the subsystem or pathway that their identifiers have in BiGG, VMH, KEGG or MetaCyc, so a group may be only a fragment of its pathway.

- NAD + L-Malate <=> NADH + Oxaloacetate + H+ in the cytosol. (S)-malate:NAD+ oxidoreductase (EC 1.1.1.299, 1.1.1.37), encoded by BVG12_RS12075.
- H2O + Acetyl-CoA + Oxaloacetate => CoA + H+ + Citrate in the cytosol. acetyl-CoA:oxaloacetate C-acetyltransferase (thioester-hydrolysing) (EC 2.3.3.1, 2.3.3.16, 2.3.3.3), encoded by BVG12_RS12040.
- Citrate <=> H2O + cis-Aconitate in the cytosol. citrate hydro-lyase (cis-aconitate-forming) (EC 4.2.1.3, 4.2.1.4), encoded by BVG12_RS09335 or BVG12_RS12090.
- Isocitrate <=> H2O + cis-Aconitate in the cytosol. isocitrate hydro-lyase (cis-aconitate-forming) (EC 4.2.1.3), encoded by BVG12_RS09335 or BVG12_RS12090.
- ATP + CoA + Succinate <=> ADP + Phosphate + Succinyl-CoA in the cytosol. Succinate:CoA ligase (ADP-forming) (EC 6.2.1.5), encoded by BVG12_RS17175 and BVG12_RS17180.
- Succinyl-CoA + Dihydrolipoamide <=> CoA + S-Succinyldihydrolipoamide in the cytosol. succinyl-CoA:enzyme N6-(dihydrolipoyl)lysine S-succinyltransferase (EC 2.3.1.61), encoded by BVG12_RS11885.
- Lipoamide + 3-Carboxy-1-hydroxypropyl-ThPP <=> TPP + S-Succinyldihydrolipoamide in the cytosol. 3-Carboxy-1-hydroxypropyl-ThPP:lipoamde (EC 1.2.4.2), encoded by BVG12_RS11890.
- 2-Oxoglutarate + TPP + H+ => CO2 + 3-Carboxy-1-hydroxypropyl-ThPP in the cytosol. 2-Oxoglutarate:Thiamin diphosphate 2-oxidoreductase(decarboxylating (EC 1.2.4.2), encoded by BVG12_RS11890.
- L-Malate <=> H2O + Fumarate in the cytosol. (S)-malate hydro-lyase (fumarate-forming) (EC 4.2.1.2), encoded by BVG12_RS26405 or BVG12_RS27385.
- NADP + Isocitrate <=> NADPH + H+ + Oxalosuccinate in the cytosol. Isocitrate:NADP+ oxidoreductase (decarboxylating) (EC 1.1.1.42), encoded by BVG12_RS14755 and BVG12_RS28425.
- H+ + Oxalosuccinate => CO2 + 2-Oxoglutarate in the cytosol. oxalosuccinate carboxy-lyase (2-oxoglutarate-forming) (EC 1.1.1.42, 4.1.1.-), encoded by BVG12_RS14755 and BVG12_RS28425.

Genes: BVG12_RS14755, BVG12_RS28425, BVG12_RS11890, BVG12_RS11885, BVG12_RS12075, BVG12_RS17175, BVG12_RS17180, BVG12_RS26405, BVG12_RS27385, BVG12_RS09335, BVG12_RS12090, BVG12_RS12040

Subsystem: Citrate cycle (TCA cycle)